Pathway: Lysine biosynthesis - Porphyromonas gingivalis W83
KEGG pathway pgi00300
Organism: Porphyromonas gingivalis W83 (Prokaryotes > Bacteria > Bacteroidota > Porphyromonas)
Derived from the reference map by orthology, which does not show that the pathway is active here.
Class: Metabolism > Amino acid metabolism

## Lysine biosynthesis, DAP dehydrogenase pathway, aspartate => lysine (module M00526, complete in this genome)
(1) L-Aspartate => 4-Phospho-L-aspartate. ATP + L-Aspartate <=> ADP + 4-Phospho-L-aspartate (R00480, EC 2.7.2.4). Catalysed by aspartate kinase: lysC (PG_2189).
(2) 4-Phospho-L-aspartate => L-Aspartate 4-semialdehyde. L-Aspartate 4-semialdehyde + Orthophosphate + NADP+ <=> 4-Phospho-L-aspartate + NADPH + H+ (R02291, EC 1.2.1.11). Catalysed by aspartate-semialdehyde dehydrogenase: asd (PG_0571).
(3) L-Aspartate 4-semialdehyde => (2S,4S)-4-Hydroxy-2,3,4,5-tetrahydrodipicolinate. L-Aspartate 4-semialdehyde + Pyruvate <=> (2S,4S)-4-Hydroxy-2,3,4,5-tetrahydrodipicolinate + H2O (R10147, EC 4.3.3.7). Catalysed by 4-hydroxy-tetrahydrodipicolinate synthase: dapA (PG_2052).
(4) (2S,4S)-4-Hydroxy-2,3,4,5-tetrahydrodipicolinate => 2,3,4,5-Tetrahydrodipicolinate. 2,3,4,5-Tetrahydrodipicolinate + NAD+ + H2O <=> (2S,4S)-4-Hydroxy-2,3,4,5-tetrahydrodipicolinate + NADH + H+ (R04198, EC 1.17.1.8). Catalysed by 4-hydroxy-tetrahydrodipicolinate reductase: dapB (PG_2002). Alternatively: 2,3,4,5-Tetrahydrodipicolinate + NADP+ + H2O <=> (2S,4S)-4-Hydroxy-2,3,4,5-tetrahydrodipicolinate + NADPH + H+ (R04199, EC 1.17.1.8). Catalysed by 4-hydroxy-tetrahydrodipicolinate reductase: dapB.
(5) 2,3,4,5-Tetrahydrodipicolinate => L-2-Amino-6-oxoheptanedioate. L-2-Amino-6-oxoheptanedioate <=> 2,3,4,5-Tetrahydrodipicolinate + H2O (R04336). Non-enzymatic.
(6) L-2-Amino-6-oxoheptanedioate <=> meso-2,6-Diaminoheptanedioate. meso-2,6-Diaminoheptanedioate + NADP+ + H2O <=> L-2-Amino-6-oxoheptanedioate + Ammonia + NADPH + H+ (R02755, EC 1.4.1.16). Catalysed by diaminopimelate dehydrogenase: PG_0806.
(7) meso-2,6-Diaminoheptanedioate => L-Lysine. meso-2,6-Diaminoheptanedioate <=> L-Lysine + CO2 (R00451, EC 4.1.1.20). Catalysed by diaminopimelate decarboxylase: lysA (PG_2188).

## Further reactions
  meso-2,6-Diaminoheptanedioate => UDP-N-acetylmuramoyl-L-alanyl-gamma-D-glutamyl-meso-2,6-diaminopimelate. ATP + UDP-N-acetylmuramoyl-L-alanyl-D-glutamate + meso-2,6-Diaminoheptanedioate <=> ADP + Orthophosphate + UDP-N-acetylmuramoyl-L-alanyl-gamma-D-glutamyl-meso-2,6-diaminopimelate (R02788, EC 6.3.2.13). Catalysed by UDP-N-acetylmuramoyl-L-alanyl-D-glutamate--2,6-diaminopimelate ligase: murE (PG_0576).
  UDP-N-acetylmuramoyl-L-alanyl-gamma-D-glutamyl-meso-2,6-diaminopimelate => UDP-N-acetylmuramoyl-L-alanyl-D-glutamyl-6-carboxy-L-lysyl-D-alanyl-D-alanine. ATP + UDP-N-acetylmuramoyl-L-alanyl-gamma-D-glutamyl-meso-2,6-diaminopimelate + D-Alanyl-D-alanine <=> ADP + Orthophosphate + UDP-N-acetylmuramoyl-L-alanyl-D-glutamyl-6-carboxy-L-lysyl-D-alanyl-D-alanine (R04617, EC 6.3.2.10). Catalysed by Alr-MurF fusion protein: PG_1097; UDP-N-acetylmuramoyl-tripeptide--D-alanyl-D-alanine ligase: murF (PG_1106).

## Modules complete in this genome
  Lysine biosynthesis, DAP dehydrogenase pathway, aspartate => lysine (M00526)
